SRR9220588.asm1 (Gibbons-Lab/2021_microbiome_course_data): Iron uptake and metabolism
Organism: an organism or community that the file does not name
7 reactions and 9 genes.
The model file names no subsystems; reactions are grouped by the subsystem or pathway that their identifiers have in BiGG, VMH, KEGG or MetaCyc, so a group may be only a fragment of its pathway.

1. Iron transport from ferric dicitrate via ABC system  periplasm (FE3DCIT2abcpp)
   ATP [cytosol] + Fe(III)dicitrate [periplasm] + H2O [cytosol] => ADP [cytosol] + Fe(III)dicitrate [cytosol] + H+ [cytosol] + Phosphate [cytosol]
   Genes: k141_31_18 or (k141_40_33 and k141_40_34)

2. Ferric dicitrate chelation (FE3DCITCH)
   2 Citrate + Iron (Fe3+) <=> Fe(III)dicitrate  (cytosol)
   Genes: none (spontaneous)

3. Ferric dicitrate reductase  fmn (FE3DCITR3)
   2 Fe(III)dicitrate + Reduced FMN => 4 Citrate + 2 Fe2+ + FMN C17H19N4O9P + 2 H+  (cytosol)
   Genes: k141_74_26

4. Ferrypioverdine  Pputida specific  Ton dependent transport (FE3PYOVD2tonex)
   Ferrypyoverdine P putida KT2440 specific [extracellular space] + H+ [periplasm] => Ferrypyoverdine P putida KT2440 specific [periplasm] + H+ [cytosol]
   Genes: k141_122_18 and k141_122_19 and k141_197_42

5. Ferrypyoverdine  dissociation reduction  Pputida specific (FE3PYOVDDR2)
   2 Ferrypyoverdine P putida KT2440 specific + Reduced pyrroloquinoline-quinone <=> 2 Fe2+ + 2 H+ + Pyrroloquinoline-quinone + 2 Pyoverdine P putida specific  (periplasm)

6. Pyoverdine export system (PYOVD2tex)
   ATP [cytosol] + H2O [cytosol] + Pyoverdine P putida specific [periplasm] => ADP [cytosol] + H+ [cytosol] + Phosphate [cytosol] + Pyoverdine P putida specific [extracellular space]
   Genes: k141_261_37 and k141_96_15

7. Ferripyoverdine complex formation  P putida KT2440 specific (FE3PYOVDL2)
   Iron (Fe3+) + Pyoverdine P putida specific <=> Ferrypyoverdine P putida KT2440 specific  (extracellular space)
   Genes: none (spontaneous)